# Cardiolipin Biosynthesis CL(i-14:0/a-17:0/i-18:0/i-22:0) (SMP0368848)

Organism: Homo sapiens
Category: Metabolite Pathway / Metabolic

## Description
Cardiolipin (CL) is an important component of the inner mitochondrial membrane where it constitutes about 20% of the total lipid composition. It is essential for the optimal function of numerous enzymes that are involved in mitochondrial energy metabolism (Wikipedia). Cardiolipin biosynthesis occurs mainly in the mitochondria, but there also exists an alternative synthesis route for CDP-diacylglycerol that takes place in the endoplasmic reticulum. This second route may supplement this pathway. All membrane-localized enzymes are coloured dark green in the image. First, dihydroxyacetone phosphate (or glycerone phosphate) from glycolysis is used by the cytosolic enzyme glycerol-3-phosphate dehydrogenase [NAD(+)] to synthesize sn-glycerol 3-phosphate. Second, the mitochondrial outer membrane enzyme glycerol-3-phosphate acyltransferase esterifies an acyl-group to the sn-1 position of sn-glycerol 3-phosphate to form 1-acyl-sn-glycerol 3-phosphate (lysophosphatidic acid or LPA). Third, the enzyme 1-acyl-sn-glycerol-3-phosphate acyltransferase converts LPA into phosphatidic acid (PA or 1,2-diacyl-sn-glycerol 3-phosphate) by esterifying an acyl-group to the sn-2 position of the glycerol backbone. PA is then transferred to the inner mitochondrial membrane to continue cardiolipin synthesis. Fourth, magnesium-dependent phosphatidate cytidylyltransferase catalyzes the conversion of PA into CDP-diacylglycerol. Fifth, CDP-diacylglycerol--glycerol-3-phosphate 3-phosphatidyltransferase synthesizes phosphatidylglycerophosphate (PGP). Sixth, phosphatidylglycerophosphatase and protein-tyrosine phosphatase dephosphorylates PGP to form phosphatidylglycerol (PG). Last, cardiolipin synthase catalyzes the synthesis of cardiolipin by transferring a phosphatidyl group from a second CDP-diacylglycerol to PG. It requires a divalent metal cation cofactor.

## Reactions among these elements
1. Dihydroxyacetone phosphate + NADH => Glycerol 3-phosphate + NAD; enzyme: Glycerol-3-phosphate dehydrogenase [NAD(+)], cytoplasmic (GPD1)
2. Isotetradecanoyl-CoA + Glycerol 3-phosphate => Coenzyme A + LysoPA(i-14:0/0:0); enzyme: Glycerol-3-phosphate acyltransferase (GPAM)
3. LysoPA(i-14:0/0:0) + Anteisoheptadecanoyl-CoA => PA(i-14:0/a-17:0) + Coenzyme A; enzyme: 1-Acyl-sn-glycerol-3-phosphate acyltransferase epsilon (AGPAT5)
4. Cytidine triphosphate + PA(i-14:0/a-17:0) => Pyrophosphate + CDP-DG(i-14:0/a-17:0); enzyme: Phosphatidate cytidylyltransferase 2 (CDS2)
5. CDP-DG(i-14:0/a-17:0) + Glycerol 3-phosphate => PGP(i-14:0/a-17:0) + Cytidine monophosphate; enzyme: CDP-diacylglycerol--glycerol-3-phosphate 3-phosphatidyltransferase, mitochondrial (PGS1)

## Proteins
Glycerol-3-phosphate dehydrogenase [NAD(+)], cytoplasmic (GPD1, P21695); 1-Acyl-sn-glycerol-3-phosphate acyltransferase epsilon (AGPAT5, Q9NUQ2); Phosphatidate cytidylyltransferase 2 (CDS2, O95674); CDP-diacylglycerol--glycerol-3-phosphate 3-phosphatidyltransferase, mitochondrial (PGS1, Q32NB8); Phosphatidylglycerophosphatase and protein-tyrosine phosphatase 1 (PTPMT1, Q8WUK0); Cardiolipin synthase (CRLS1, Q9UJA2); Glycerol-3-phosphate acyltransferase

## Genes in the diagram
GPAM

## Metabolites
Anteisoheptadecanoyl-CoA; CDP-DG(i-14:0/a-17:0); CDP-DG(i-18:0/i-22:0); Coenzyme A; Cytidine monophosphate; Cytidine triphosphate; Dihydroxyacetone phosphate; Glycerol 3-phosphate; Hydrogen Ion; Isotetradecanoyl-CoA; LysoPA(i-14:0/0:0); NAD; NADH; PA(i-14:0/a-17:0); PG(16:0/16:0); PGP(i-14:0/a-17:0); Phosphate; Pyrophosphate; Water

## References
PMID 16678169, PMID 21173190, PMID 22409430, PMID 18238778, PMID 16460752, PMID 24549054, PMID 7772607, PMID 14702039, PMID 17974005